pairedModel_5D01_Kbase.sbml_AS40_Kbase (ashi198/FBA_analysis): Reactions with no subsystem (part 11 of 13)
Organism: an organism or community that the file does not name
2003 reactions.

- NADP + H2O + tetrahydrodipicolinate <-> H plus + NADPH + 2S 4S 4 Hydroxy 2 3 4 5 tetrahydrodipicolinate in the cytosol_0. 2 3 4 5 tetrahydrodipicolinate NADP plus 4 oxidoreductase, no gene assigned. PROTEIN_ASSOCIATION:AS40.fsa_assembly.RAST.CDS.674
- H plus + Molybdate + Adenylated molybdopterin -> AMP + H2O + Molybdoenzyme molybdenum cofactor in the cytosol_0. adenylyl molybdopterin molybdate molybdate transferase AMP forming, no gene assigned. PROTEIN_ASSOCIATION:AS40.fsa_assembly.RAST.CDS.2855
- H plus + 2 H2O + 2 2R 5Z 2 Carboxy 4 methylthiazol 52H ylideneethyl phosphate + Thi S -> 1 deoxy D xylulose5 phosphate + Iminoglycine + Thiocarboxyadenylated ThiS Proteins in the cytosol_0. thiazole synthase, no gene assigned. PROTEIN_ASSOCIATION:AS40.fsa_assembly.RAST.CDS.2469
- H plus + H2O + 2 5 diamino 6 ribitylamino 43H pyrimidinone 5 phosphate -> NH3 + 5 Amino 6 5 phosphoribitylaminouracil in the cytosol_0. 2 5 diamino 6 ribitylamino 43H pyrimidinone 5 phosphate deaminase, no gene assigned. PROTEIN_ASSOCIATION:AS40.fsa_assembly.RAST.CDS.3772
- H plus + L Alanine + Pimelyl acyl carrier protein -> CO2 + ACP + 8 Amino 7 oxononanoate in the cytosol_0. RXN 11484c, no gene assigned. PROTEIN_ASSOCIATION:AS40.fsa_assembly.RAST.CDS.1227
- H plus + NADH + 2S 4S 4 Hydroxy 2 3 4 5 tetrahydrodipicolinate -> NAD + H2O + tetrahydrodipicolinate in the cytosol_0. 2 3 4 5 tetrahydrodipicolinate NAD plus 4 oxidoreductase, no gene assigned. PROTEIN_ASSOCIATION:AS40.fsa_assembly.RAST.CDS.674
- H2O + Succinyl CoA + tetrahydrodipicolinate -> CoA + N Succinyl L 2 amino 6 oxopimelate in the cytosol_0. Succinyl CoA 2 3 4 5 tetrahydropyridine 2 6 dicarboxylate N succinyltransferase, no gene assigned. PROTEIN_ASSOCIATION:AS40.fsa_assembly.RAST.CDS.2431
- L Glutamate + N Succinyl L 2 amino 6 oxopimelate -> 2 Oxoglutarate + N Succinyl L 2 6 diaminopimelate in the cytosol_0. N Succinyl L 2 6 diaminoheptanedioate 2 oxoglutarate amino transferase, no gene assigned. PROTEIN_ASSOCIATION:Unknown
- 2 Oxoglutarate + Ornithine <-> L Glutamate + L Glutamate5 semialdehyde in the cytosol_0. L Ornithine 2 oxo acid aminotransferase, no gene assigned. PROTEIN_ASSOCIATION:AS40.fsa_assembly.RAST.CDS.2763
- 2 Oxoglutarate + phosphoserine <-> L Glutamate + 3 Phosphonooxypyruvate in the cytosol_0. 3 Phosphoserine 2 oxoglutarate aminotransferase, no gene assigned. PROTEIN_ASSOCIATION:AS40.fsa_assembly.RAST.CDS.2946
- Dihydropteroate + ATP + L Glutamate -> H plus + ADP + Phosphate + Dihydrofolate in the cytosol_0. 7 8 dihydropteroate L glutamate ligase ADP forming, no gene assigned. PROTEIN_ASSOCIATION:(AS40.fsa_assembly.RAST.CDS.1962 and AS40.fsa_assembly.RAST.CDS.1962)
- H plus + NADPH + 3 Ketopimeloyl ACP methyl esters <-> NADP + 3 hydroxypimeloyl ACP methyl esters in the cytosol_0. 3 oxo pimeloyl acp methyl ester reductase, no gene assigned. PROTEIN_ASSOCIATION:AS40.fsa_assembly.RAST.CDS.3035
- 3 hydroxypimeloyl ACP methyl esters -> H2O + Enoylpimeloyl ACP methyl esters in the cytosol_0. RXN 11481c, no gene assigned. PROTEIN_ASSOCIATION:AS40.fsa_assembly.RAST.CDS.3029
- H plus + ATP + dTMP -> ADP + dTDP in the cytosol_0. ATP dTMP phosphotransferase, no gene assigned. PROTEIN_ASSOCIATION:Unknown
- ATP + dTDP <-> ADP + TTP in the cytosol_0. ATP dTDP phosphotransferase, no gene assigned. PROTEIN_ASSOCIATION:AS40.fsa_assembly.RAST.CDS.692
- NAD + TTP -> H plus + NADP + dTDP in the cytosol_0. NAD kinase dTTP, no gene assigned. PROTEIN_ASSOCIATION:AS40.fsa_assembly.RAST.CDS.1845
- H plus + 3 Octaprenyl 4 hydroxybenzoate -> CO2 + 2 Octaprenylphenol in the cytosol_0. 3 octaprenyl 4 hydroxybenzoate carboxy lyase, no gene assigned. PROTEIN_ASSOCIATION:Unknown
- O2 + 2 2 Octaprenylphenol -> 2 2 Octaprenyl 6 hydroxyphenol in the cytosol_0. 2 octaprenylphenol hydroxylase, no gene assigned. PROTEIN_ASSOCIATION:Unknown
- S Adenosyl L methionine + 2 Octaprenyl 6 hydroxyphenol -> H plus + S Adenosyl homocysteine + 2 Octaprenyl 6 methoxyphenol in the cytosol_0. S adenosyl L methionine 3 all trans octaprenylbenzene 1 2 diol 2 O methyltransferase, no gene assigned. PROTEIN_ASSOCIATION:Unknown
- H plus + NADPH + O2 + 2 Octaprenyl 3 methyl 6 methoxy 1 4 benzoquinone -> NADP + H2O + 2 Octaprenyl 3 methyl 5 hydroxy 6 methoxy 1 4 benzoquinone in the cytosol_0. 2 Octaprenyl 3 methyl 6 methoxy 1 4 benzoquinone NADPH2 oxygen oxidoreductase, no gene assigned. PROTEIN_ASSOCIATION:Unknown
- S Adenosyl L methionine + 2 Octaprenyl 3 methyl 5 hydroxy 6 methoxy 1 4 benzoquinone -> H plus + Ubiquinone 8 + S Adenosyl homocysteine in the cytosol_0. R05614, no gene assigned. PROTEIN_ASSOCIATION:Unknown
- 4 H plus + dTDP rhamnose + kdo phospho heptosyl phospho heptosyl heptosyl kdo2 lipidA -> dTDP + inner core oligosaccharide lipid A in the cytosol_0. rhamnosyltransferase I LPS core biosynthesis, no gene assigned. PROTEIN_ASSOCIATION:Unknown
- UDP glucose + inner core oligosaccharide lipid A -> 4 H plus + UDP + glucosyl inner core oligosaccharide lipid A in the cytosol_0. glucosyltransferase I LPS core synthesis, no gene assigned. PROTEIN_ASSOCIATION:Unknown
- UDP glucose + glucosyl inner core oligosaccharide lipid A -> UDP + galactosyl glucosyl inner core oligosaccharide lipid A in the cytosol_0. galactosyltransferase I LPS core synthesis, no gene assigned. PROTEIN_ASSOCIATION:Unknown
- UDP glucose + galactosyl glucosyl inner core oligosaccharide lipid A -> UDP + glucosyl galactosyl glucosyl inner core oligosaccharide lipid A in the cytosol_0. glucosyltransferase II LPS core synthesis, no gene assigned. PROTEIN_ASSOCIATION:Unknown
- UDP glucose + glucosyl galactosyl glucosyl inner core oligosaccharide lipid A -> UDP + glucosyl glucosyl galactosyl glucosyl inner core oligosaccharide lipid A in the cytosol_0. glucosyltransferase III LPS core synthesis, no gene assigned. PROTEIN_ASSOCIATION:Unknown
- glucosyl glucosyl galactosyl glucosyl inner core oligosaccharide lipid A + ADP L glycero D manno heptose -> ADP + core oligosaccharide lipid A in the cytosol_0. heptosyltransferase IV LPS core synthesis, no gene assigned. PROTEIN_ASSOCIATION:Unknown
- NADPH + O2 + 2 Octaprenyl 6 methoxyphenol -> H plus + NADP + H2O + 2 Octaprenyl 6 methoxy 1 4 benzoquinone in the cytosol_0. R04989, no gene assigned. PROTEIN_ASSOCIATION:Unknown
- S Adenosyl L methionine + 2 Octaprenyl 6 methoxy 1 4 benzoquinone -> H plus + S Adenosyl homocysteine + 2 Octaprenyl 3 methyl 6 methoxy 1 4 benzoquinone in the cytosol_0. AS40_Kbase.sbml_R_rxn03397_c0, no gene assigned. PROTEIN_ASSOCIATION:AS40.fsa_assembly.RAST.CDS.1817
- Glucose 1 phosphate + TTP -> PPi + dTDPglucose in the cytosol_0. dTTP alpha D glucose 1 phosphate thymidylyltransferase, no gene assigned. PROTEIN_ASSOCIATION:(AS40.fsa_assembly.RAST.CDS.1248 or AS40.fsa_assembly.RAST.CDS.1286)
- dTDPglucose -> H2O + dTDP 4 oxo 6 deoxy D glucose in the cytosol_0. dTDPglucose 4 6 hydro lyase, no gene assigned. PROTEIN_ASSOCIATION:AS40.fsa_assembly.RAST.CDS.1247
- dTDP 4 oxo 6 deoxy D glucose <-> dTDP 4 oxo L rhamnose in the cytosol_0. dTDP 4 dehydro 6 deoxy D glucose 3 5 epimerase, no gene assigned. PROTEIN_ASSOCIATION:AS40.fsa_assembly.RAST.CDS.1249
- Cytidine + TTP -> H plus + CMP + dTDP in the cytosol_0. dTTP cytidine 5 phosphotransferase, no gene assigned. PROTEIN_ASSOCIATION:AS40.fsa_assembly.RAST.CDS.498
- H2O + TTP -> PPi + 2 H plus + dTMP in the cytosol_0. RXN0 5107c, no gene assigned. PROTEIN_ASSOCIATION:AS40.fsa_assembly.RAST.CDS.62
- H2O + dTMP -> Phosphate + Thymidine in the cytosol_0. Thymidylate 5 phosphohydrolase, no gene assigned. PROTEIN_ASSOCIATION:((AS40.fsa_assembly.RAST.CDS.3765 or AS40.fsa_assembly.RAST.CDS.3764) or AS40.fsa_assembly.RAST.CDS.1770 or AS40.fsa_assembly.RAST.CDS.3230)
- ATP + Thymidine -> H plus + ADP + dTMP in the cytosol_0. ATP thymidine 5 phosphotransferase, no gene assigned. PROTEIN_ASSOCIATION:AS40.fsa_assembly.RAST.CDS.1174
- ATP + L Glutamate + Tetrahydrofolate -> H plus + ADP + Phosphate + THF L glutamate in the cytosol_0. Tetrahydrofolate L glutamate gamma ligase ADP forming, no gene assigned. PROTEIN_ASSOCIATION:AS40.fsa_assembly.RAST.CDS.1962
- 2 Oxoglutarate + 4 Phosphonooxy threonine <-> L Glutamate + 2 Oxo 3 hydroxy 4 phosphobutanoate in the cytosol_0. O Phospho 4 hydroxy L threonine 2 oxoglutarate aminotransferase, no gene assigned. PROTEIN_ASSOCIATION:AS40.fsa_assembly.RAST.CDS.2946
- Molybdopterin + 2 MPT Synthases -> H2O + Precursor Z + 2 Thiocarboxylated MPT synthases in the cytosol_0. thiocarboxylated molybdopterin synthase cyclic pyranopterin monophosphate sulfurtransferase, no gene assigned. PROTEIN_ASSOCIATION:AS40.fsa_assembly.RAST.CDS.2850
- H2O + 8S 3 8 cyclo 7 8 dihydroguanosine 5 triphosphate <-> PPi + Precursor Z in the cytosol_0. rxn45996, no gene assigned. PROTEIN_ASSOCIATION:AS40.fsa_assembly.RAST.CDS.2849
- ATP + Molybdopterin <-> PPi + Adenylated molybdopterin in the cytosol_0. ATP molybdopterin adenylyltransferase, no gene assigned. PROTEIN_ASSOCIATION:AS40.fsa_assembly.RAST.CDS.2849
- ATP + IDP <-> ADP + ITP in the cytosol_0. ATP IDP phosphotransferase, no gene assigned. PROTEIN_ASSOCIATION:AS40.fsa_assembly.RAST.CDS.692
- H2O + ITP -> PPi + 2 H plus + IMP in the cytosol_0. Inosine 5 triphosphate pyrophosphohydrolase, no gene assigned. PROTEIN_ASSOCIATION:AS40.fsa_assembly.RAST.CDS.39
- IMP + H2O <-> FAICAR in the cytosol_0. IMP 1 2 hydrolase decyclizing, no gene assigned. PROTEIN_ASSOCIATION:AS40.fsa_assembly.RAST.CDS.1706
- Undecaprenylphosphate + UDPMurAcoyl L Ala D gamma Glu L Lys D Ala D Ala <-> UMP + MurAcoyl L Ala D gamma Glu L Lys D Ala D Ala diphospho undecaprenol in the cytosol_0. UDPMurAcoyl L Ala D gamma Glu L Lys D Ala D Ala undecaprenyl phosphate phospho N acetylmuramoyl pentapeptide transferase, no gene assigned. PROTEIN_ASSOCIATION:AS40.fsa_assembly.RAST.CDS.1781
- H2O + UMP -> Phosphate + Uridine in the cytosol_0. Uridine 5 monophosphate phosphohydrolase, no gene assigned. PROTEIN_ASSOCIATION:((AS40.fsa_assembly.RAST.CDS.3764 or AS40.fsa_assembly.RAST.CDS.3765) or AS40.fsa_assembly.RAST.CDS.1770 or AS40.fsa_assembly.RAST.CDS.3230)
- Uridine + UTP -> H plus + UDP + UMP in the cytosol_0. UTP uridine 5 phosphotransferase, no gene assigned. PROTEIN_ASSOCIATION:AS40.fsa_assembly.RAST.CDS.498
- 45 UDPglucuronate + 45 UDP N acetyl D galactosamine <-> 45 UDP + 45 UMP + teichuronic acid GlcA plus GalNac 45 repeating unit in the cytosol_0. teichuronic acid n45 unlinked GalNAc GlcA repeated, no gene assigned. PROTEIN_ASSOCIATION:(AS40.fsa_assembly.RAST.CDS.563 or AS40.fsa_assembly.RAST.CDS.1266)
- UDP N acetylglucosamine + Undecaprenylphosphate <-> UMP + Undecaprenyl diphospho N acetyl glucosamine in the cytosol_0. UDP N acetyl D glucosamine undecaprenyl phosphate N acetyl D glucosamine phosphotransferase, no gene assigned. PROTEIN_ASSOCIATION:AS40.fsa_assembly.RAST.CDS.490
- Undecaprenylphosphate + UDP N acetylmuramoyl L alanyl D glutamyl 6 carboxy L lysyl D alanyl D alanine <-> Undecaprenyl diphospho N acetylmuramoyl L alanyl D glutamyl meso 2 6 diaminopimeloyl D alanyl D alanine + UMP in the cytosol_0. UDP N acetylmuramoyl L alanyl gamma D glutamyl meso 2 6 diaminopimeloyl D alanyl D alanine undecaprenyl phosphate phospho N acetylmuramoyl pentapeptide transferase, no gene assigned. PROTEIN_ASSOCIATION:AS40.fsa_assembly.RAST.CDS.1781
- UDP N acetylglucosamine + Undecaprenyl diphospho N acetylmuramoyl L alanyl D glutamyl meso 2 6 diaminopimeloyl D alanyl D alanine <-> UDP + Undecaprenyl diphospho N acetylmuramoyl N acetylglucosamine L ala D glu meso 2 6 diaminopimeloyl D ala D ala in the cytosol_0. UDP N acetyl D glucosamine undecaprenyl diphospho N acetylmuramoyl L alanyl gamma D glutamyl meso 2 6 diaminopimeloyl D alanyl D alanine 4 beta N acetylglucosaminlytransferase, no gene assigned. PROTEIN_ASSOCIATION:(AS40.fsa_assembly.RAST.CDS.1784 or AS40.fsa_assembly.RAST.CDS.1528)
- Undecaprenyl diphospho N acetylmuramoyl N acetylglucosamine L ala D glu meso 2 6 diaminopimeloyl D ala D ala + Peptidoglycan polymer n 1 subunits <-> Bactoprenyl diphosphate + Peptidoglycan polymer n subunits in the cytosol_0. Peptidoglycan subunit synthesis, no gene assigned. PROTEIN_ASSOCIATION:(AS40.fsa_assembly.RAST.CDS.1095 or AS40.fsa_assembly.RAST.CDS.1427)
- H2O + Bactoprenyl diphosphate -> 2 H plus + Phosphate + Undecaprenylphosphate in the cytosol_0. undecaprenyl diphosphate phosphohydrolase, no gene assigned. PROTEIN_ASSOCIATION:AS40.fsa_assembly.RAST.CDS.1504
- UDP N acetyl D mannosamine + Undecaprenyl diphospho N acetyl glucosamine <-> UDP + N Acetyl beta D mannosaminyl 1 4 N acetyl D glucosaminyldiphosphoundecaprenol in the cytosol_0. UDP N acetyl D mannosamine N acetyl beta D glucosaminyldiphosphoundecaprenol beta 1 4 N acetylmannosaminyltransferase, no gene assigned. PROTEIN_ASSOCIATION:AS40.fsa_assembly.RAST.CDS.489
- GTP + Uridine -> H plus + GDP + UMP in the cytosol_0. GTP uridine 5 phosphotransferase, no gene assigned. PROTEIN_ASSOCIATION:AS40.fsa_assembly.RAST.CDS.498
- ATP + Uridine -> H plus + ADP + UMP in the cytosol_0. ATP uridine 5 phosphotransferase, no gene assigned. PROTEIN_ASSOCIATION:AS40.fsa_assembly.RAST.CDS.498
- UDP N acetylglucosamine + MurAcoyl L Ala D gamma Glu L Lys D Ala D Ala diphospho undecaprenol <-> UDP + Undecaprenyl diphospho N acetylmuramoyl N acetylglucosamine L alanyl gamma D glutamyl L lysyl D alanyl D alanine in the cytosol_0. UDP N acetyl D glucosamine N acetyl alpha D muramyloyl L Ala gamma D Glu L Lys D Ala D Ala diphosphoundecaprenol 4 beta N acetylglucosaminlytransferase, no gene assigned. PROTEIN_ASSOCIATION:(AS40.fsa_assembly.RAST.CDS.1784 or AS40.fsa_assembly.RAST.CDS.1528)
- Acetyl CoA + Hexanoyl CoA <-> CoA + 3 Oxooctanoyl CoA in the cytosol_0. Hexanoyl CoA acetyl CoA C acyltransferase, no gene assigned. PROTEIN_ASSOCIATION:AS40.fsa_assembly.RAST.CDS.2217
- 2 Isopropylmalate <-> H2O + 2 Isopropylmaleate in the cytosol_0. 2 Isopropylmalate hydro lyase, no gene assigned. PROTEIN_ASSOCIATION:(AS40.fsa_assembly.RAST.CDS.3065 or (AS40.fsa_assembly.RAST.CDS.3064 and AS40.fsa_assembly.RAST.CDS.3065) or AS40.fsa_assembly.RAST.CDS.3064)
- 3 Isopropylmalate <-> H2O + 2 Isopropylmaleate in the cytosol_0. 3 Isopropylmalate hydro lyase, no gene assigned. PROTEIN_ASSOCIATION:(AS40.fsa_assembly.RAST.CDS.3065 or (AS40.fsa_assembly.RAST.CDS.3065 and AS40.fsa_assembly.RAST.CDS.3064) or AS40.fsa_assembly.RAST.CDS.3064)
- ATP + Glycerate -> H plus + ADP + 3 Phosphoglycerate in the cytosol_0. ATP R glycerate 3 phosphotransferase, no gene assigned. PROTEIN_ASSOCIATION:AS40.fsa_assembly.RAST.CDS.1509
- ATP + 3 Phosphoglycerate <-> ADP + 1 3 Bisphospho D glycerate in the cytosol_0. ATP 3 phospho D glycerate 1 phosphotransferase, no gene assigned. PROTEIN_ASSOCIATION:AS40.fsa_assembly.RAST.CDS.1238
- 2 Phospho D glycerate <-> 3 Phosphoglycerate in the cytosol_0. 2 Phospho D glycerate 2 3 phosphomutase, no gene assigned. PROTEIN_ASSOCIATION:AS40.fsa_assembly.RAST.CDS.2324
- Glyceraldehyde3 phosphate + Sedoheptulose7 phosphate <-> D fructose 6 phosphate + D Erythrose4 phosphate in the cytosol_0. sedoheptulose 7 phosphate D glyceraldehyde 3 phosphate glyceronetransferase, no gene assigned. PROTEIN_ASSOCIATION:(AS40.fsa_assembly.RAST.CDS.884 or AS40.fsa_assembly.RAST.CDS.3686)
- ATP + D fructose 6 phosphate -> H plus + ADP + D fructose 1 6 bisphosphate in the cytosol_0. ATP D fructose 6 phosphate 1 phosphotransferase, no gene assigned. PROTEIN_ASSOCIATION:AS40.fsa_assembly.RAST.CDS.2904
- H2O + D fructose 1 6 bisphosphate -> Phosphate + D fructose 6 phosphate in the cytosol_0. D Fructose 1 6 bisphosphate 1 phosphohydrolase, no gene assigned. PROTEIN_ASSOCIATION:AS40.fsa_assembly.RAST.CDS.1014
- beta D Glucose 6 phosphate <-> D fructose 6 phosphate in the cytosol_0. beta D Glucose 6 phosphate ketol isomerase, no gene assigned. PROTEIN_ASSOCIATION:(AS40.fsa_assembly.RAST.CDS.1413 or AS40.fsa_assembly.RAST.CDS.1429)
- D fructose 6 phosphate + Glyceraldehyde3 phosphate <-> D Xylulose5 phosphate + D Erythrose4 phosphate in the cytosol_0. D Fructose 6 phosphate D glyceraldehyde 3 phosphate glycolaldehyde transferase, no gene assigned. PROTEIN_ASSOCIATION:AS40.fsa_assembly.RAST.CDS.885
- D Ribulose5 phosphate <-> D Xylulose5 phosphate in the cytosol_0. D Ribulose 5 phosphate 3 epimerase, no gene assigned. PROTEIN_ASSOCIATION:AS40.fsa_assembly.RAST.CDS.1793
- Glyceraldehyde3 phosphate + Sedoheptulose7 phosphate <-> D Xylulose5 phosphate + ribose 5 phosphate in the cytosol_0. Sedoheptulose 7 phosphate D glyceraldehyde 3 phosphate glycolaldehyde transferase, no gene assigned. PROTEIN_ASSOCIATION:AS40.fsa_assembly.RAST.CDS.885
- ribose 5 phosphate <-> D Ribulose5 phosphate in the cytosol_0. D ribose 5 phosphate aldose ketose isomerase, no gene assigned. PROTEIN_ASSOCIATION:AS40.fsa_assembly.RAST.CDS.1210
- D Ribulose5 phosphate -> H plus + Formate + 3 4 dihydroxy 2 butanone4 phosphate in the cytosol_0. D ribulose 5 phosphate formate lyase L 3 4 dihydroxybutan 2 one 4 phosphate forming, no gene assigned. PROTEIN_ASSOCIATION:AS40.fsa_assembly.RAST.CDS.3281
- D Arabinose5 phosphate <-> D Ribulose5 phosphate in the cytosol_0. D arabinose 5 phosphate aldose ketose isomerase, no gene assigned. PROTEIN_ASSOCIATION:AS40.fsa_assembly.RAST.CDS.267
- D glucose 6 phosphate <-> D fructose 6 phosphate in the cytosol_0. D glucose 6 phosphate aldose ketose isomerase, no gene assigned. PROTEIN_ASSOCIATION:(AS40.fsa_assembly.RAST.CDS.1429 or AS40.fsa_assembly.RAST.CDS.1413)
- D mannose 6 phosphate <-> D fructose 6 phosphate in the cytosol_0. D mannose 6 phosphate aldose ketose isomerase, no gene assigned. PROTEIN_ASSOCIATION:AS40.fsa_assembly.RAST.CDS.422
- deoxyribose 5 phosphate <-> Glyceraldehyde3 phosphate + Acetaldehyde in the cytosol_0. 2 deoxy D ribose 5 phosphate acetaldehyde lyase D glyceraldehyde 3 phosphate forming, no gene assigned. PROTEIN_ASSOCIATION:AS40.fsa_assembly.RAST.CDS.3382
- NAD + H2O + Acetaldehyde -> 2 H plus + NADH + Acetate in the cytosol_0. Acetaldehyde NAD plus oxidoreductase, no gene assigned. PROTEIN_ASSOCIATION:(AS40.fsa_assembly.RAST.CDS.2973 or AS40.fsa_assembly.RAST.CDS.1989)
- NADP + H2O + Acetaldehyde -> 2 H plus + NADPH + Acetate in the cytosol_0. Acetaldehyde NADP plus oxidoreductase, no gene assigned. PROTEIN_ASSOCIATION:AS40.fsa_assembly.RAST.CDS.1059
- L Serine + indol -> H2O + L Tryptophan in the cytosol_0. L serine hydro lyase adding indole L tryptophan forming, no gene assigned. PROTEIN_ASSOCIATION:(AS40.fsa_assembly.RAST.CDS.664 and AS40.fsa_assembly.RAST.CDS.666)
- O2 + L Tryptophan -> N Formylkynurenine in the cytosol_0. L tryptophan oxygen 2 3 oxidoreductase decyclizing, no gene assigned. PROTEIN_ASSOCIATION:AS40.fsa_assembly.RAST.CDS.1411
- L Serine + Indoleglycerol phosphate -> H2O + Glyceraldehyde3 phosphate + L Tryptophan in the cytosol_0. L serine hydro lyase adding 1 C indol 3 ylglycerol 3 phosphate L tryptophan and glyceraldehyde 3 phosphate forming, no gene assigned. PROTEIN_ASSOCIATION:(AS40.fsa_assembly.RAST.CDS.666 and AS40.fsa_assembly.RAST.CDS.664)
- ATP + meso 2 6 Diaminopimelate + UDP N acetylmuramoyl L alanyl D glutamate -> H plus + ADP + Phosphate + UDP N acetylmuramoyl L alanyl D gamma glutamyl meso 2 6 diaminopimelate in the cytosol_0. UDP N acetylmuramoyl L alanyl D glutamate L meso 2 6 diaminoheptanedioate gamma ligase ADP forming, no gene assigned. PROTEIN_ASSOCIATION:AS40.fsa_assembly.RAST.CDS.1780
- ATP + UDP N acetylmuramoyl L alanyl D gamma glutamyl meso 2 6 diaminopimelate + Ala -> H plus + ADP + Phosphate + UDP N acetylmuramoyl L alanyl D glutamyl 6 carboxy L lysyl D alanyl D alanine in the cytosol_0. UDP N acetylmuramoyl L alanyl D glutamyl meso 2 6 diaminoheptanedioate D alanyl D alanine ligaseADP forming, no gene assigned. PROTEIN_ASSOCIATION:AS40.fsa_assembly.RAST.CDS.1964
- ATP + H2O + L Glutamine + N Formyl GAR -> H plus + ADP + Phosphate + L Glutamate + 5 Phosphoribosylformylglycinamidine in the cytosol_0. 5 Phosphoribosylformylglycinamide L glutamine amido ligase ADP forming, no gene assigned. PROTEIN_ASSOCIATION:(AS40.fsa_assembly.RAST.CDS.2223 and AS40.fsa_assembly.RAST.CDS.2223)
- ATP + 5 Phosphoribosylformylglycinamidine -> H plus + ADP + Phosphate + AIR in the cytosol_0. 2 Formamido N1 5 phosphoribosylacetamidine cyclo ligase ADP forming, no gene assigned. PROTEIN_ASSOCIATION:AS40.fsa_assembly.RAST.CDS.151
- ATP + H2CO3 + AIR -> H plus + ADP + Phosphate + 5 phosphoribosyl 5 carboxyaminoimidazole in the cytosol_0. 5 amino 1 5 phospho D ribosylimidazole carbon dioxide ligase ADP forming, no gene assigned. PROTEIN_ASSOCIATION:AS40.fsa_assembly.RAST.CDS.1712
- 5 phosphoribosyl 5 carboxyaminoimidazole <-> 5 Phosphoribosyl 4 carboxy 5 aminoimidazole in the cytosol_0. 5 carboxyamino 1 5 phospho D ribosylimidazole carboxymutase, no gene assigned. PROTEIN_ASSOCIATION:AS40.fsa_assembly.RAST.CDS.1711
- ATP + L Aspartate + 5 Phosphoribosyl 4 carboxy 5 aminoimidazole -> H plus + ADP + Phosphate + SAICAR in the cytosol_0. 1 5 Phosphoribosyl 5 amino 4 carboxyimidazole L aspartate ligase ADP forming, no gene assigned. PROTEIN_ASSOCIATION:AS40.fsa_assembly.RAST.CDS.1979
- H2O + two disacharide linked murein units pentapeptide crosslinked tetrapeptide A2pm D ala middle of chain <-> two disacharide linked murein units tetrapeptide corsslinked tetrapeptide A2pm D ala middle of chain + D Alanine in the cytosol_0. murein D D carboxypeptidase murein5px4p periplasm, no gene assigned. PROTEIN_ASSOCIATION:AS40.fsa_assembly.RAST.CDS.3180
- H2O + two disacharide linked murein units tetrapeptide corsslinked tetrapeptide A2pm D ala middle of chain <-> two linked disacharide tetrapeptide murein units uncrosslinked middle of chain in the cytosol_0. murein D D endopeptidase murein4px4p periplasm, no gene assigned. PROTEIN_ASSOCIATION:AS40.fsa_assembly.RAST.CDS.3180
- H2O + Ala His <-> L Alanine + L Histidine in the cytosol_0. RXN0 6978c, no gene assigned. PROTEIN_ASSOCIATION:AS40.fsa_assembly.RAST.CDS.2322
- H2O + L Aspartate + O2 -> Oxaloacetate + NH3 + H2O2 in the cytosol_0. L Aspartic acid oxygen oxidoreductase deaminating, no gene assigned. PROTEIN_ASSOCIATION:AS40.fsa_assembly.RAST.CDS.1004
- Acetyl CoA + Oxaloacetate + H2O -> H plus + CoA + Citrate in the cytosol_0. acetyl CoA oxaloacetate C acetyltransferase thioester hydrolysing, no gene assigned. PROTEIN_ASSOCIATION:AS40.fsa_assembly.RAST.CDS.1903
- Citrate <-> H2O + cis Aconitate in the cytosol_0. citrate hydro lyase cis aconitate forming, no gene assigned. PROTEIN_ASSOCIATION:(AS40.fsa_assembly.RAST.CDS.67 or AS40.fsa_assembly.RAST.CDS.66)
- Isocitrate <-> H2O + cis Aconitate in the cytosol_0. isocitrate hydro lyase cis aconitate forming, no gene assigned. PROTEIN_ASSOCIATION:(AS40.fsa_assembly.RAST.CDS.67 or AS40.fsa_assembly.RAST.CDS.66)
- ATP + L Aspartate <-> ADP + 4 Phospho L aspartate in the cytosol_0. ATP L aspartate 4 phosphotransferase, no gene assigned. PROTEIN_ASSOCIATION:(AS40.fsa_assembly.RAST.CDS.3200 or AS40.fsa_assembly.RAST.CDS.1016 or AS40.fsa_assembly.RAST.CDS.263 or AS40.fsa_assembly.RAST.CDS.1444)
- L Aspartate <-> D Aspartate in the cytosol_0. aspartate racemase, no gene assigned. PROTEIN_ASSOCIATION:(AS40.fsa_assembly.RAST.CDS.2654 or AS40.fsa_assembly.RAST.CDS.1653)
- L Aspartate + Carbamoylphosphate -> H plus + Phosphate + N Carbamoyl L aspartate in the cytosol_0. carbamoyl phosphate L aspartate carbamoyltransferase, no gene assigned. PROTEIN_ASSOCIATION:AS40.fsa_assembly.RAST.CDS.3737
- L Aspartate + O2 -> H plus + H2O2 + Iminoaspartate in the cytosol_0. L aspartate oxygen oxidoreductase, no gene assigned. PROTEIN_ASSOCIATION:AS40.fsa_assembly.RAST.CDS.1004
- Isopentenyldiphosphate <-> DMAPP in the cytosol_0. Isopentenyl diphosphate delta3 delta2 isomerase, no gene assigned. PROTEIN_ASSOCIATION:AS40.fsa_assembly.RAST.CDS.527
- Isopentenyldiphosphate + DMAPP -> PPi + H plus + Geranyldiphosphate in the cytosol_0. GPPSYN RXN, no gene assigned. PROTEIN_ASSOCIATION:Unknown
- Isopentenyldiphosphate + Geranyldiphosphate -> PPi + H plus + Farnesyldiphosphate in the cytosol_0. Geranyl diphosphate isopentenyl diphosphate geranyltrans transferase, no gene assigned. PROTEIN_ASSOCIATION:Unknown
- Isopentenyldiphosphate + Farnesyldiphosphate -> PPi + H plus + trans trans cis Geranylgeranyl diphosphate in the cytosol_0. Farnesyl diphosphate Isopentenyl diphosphate farnesyl cistransferase, no gene assigned. PROTEIN_ASSOCIATION:AS40.fsa_assembly.RAST.CDS.1842
- 7 Isopentenyldiphosphate + trans trans cis Geranylgeranyl diphosphate -> 7 PPi + 7 H plus + Bactoprenyl diphosphate in the cytosol_0. 2E 6E farnesyl diphosphate isopentenyl diphosphate cistransferase adding 8 isopentenyl units, no gene assigned. PROTEIN_ASSOCIATION:Unknown
- 4 Isopentenyldiphosphate + Farnesyldiphosphate -> 4 PPi + 4 H plus + all trans Heptaprenyl diphosphate in the cytosol_0. 2E 6E farnesyl diphosphate isopentenyl diphosphate farnesyltranstransferase adding 4 isopentenyl units, no gene assigned. PROTEIN_ASSOCIATION:Unknown
- Isopentenyldiphosphate + all trans Heptaprenyl diphosphate -> PPi + H plus + Farnesylfarnesylgeraniol in the cytosol_0. R05611, no gene assigned. PROTEIN_ASSOCIATION:Unknown
- 1 4 Dihydroxy 2 naphthoate + Farnesylfarnesylgeraniol -> PPi + CO2 + 2 Demethylmenaquinol 8 in the cytosol_0. 1 4 dihydroxy 2 naphthoate octaprenyltransferase, no gene assigned. PROTEIN_ASSOCIATION:AS40.fsa_assembly.RAST.CDS.2701
- Farnesylfarnesylgeraniol + 4 Hydroxybenzoate -> PPi + H plus + 3 Octaprenyl 4 hydroxybenzoate in the cytosol_0. all trans octaprenyl diphosphate 4 hydroxybenzoate 3 octaprenyltransferase, no gene assigned. PROTEIN_ASSOCIATION:Unknown
- Phosphate + Deoxyguanosine <-> Guanine + deoxyribose 1 phosphate in the cytosol_0. Deoxyguanosine orthophosphate ribosyltransferase, no gene assigned. PROTEIN_ASSOCIATION:(AS40.fsa_assembly.RAST.CDS.1945 or AS40.fsa_assembly.RAST.CDS.3197)
- L Serine -> NH3 + Pyruvate in the cytosol_0. L serine ammonia lyase, no gene assigned. PROTEIN_ASSOCIATION:((AS40.fsa_assembly.RAST.CDS.2744 and AS40.fsa_assembly.RAST.CDS.2744) or AS40.fsa_assembly.RAST.CDS.2166)
- H2O + Ubiquinone 8 + Pyruvate -> CO2 + Ubiquinol 8 + Acetate in the cytosol_0. pyruvic cytochrome b1 dehydrogenase, no gene assigned. PROTEIN_ASSOCIATION:AS40.fsa_assembly.RAST.CDS.3111
- Acetyl CoA + H2O + Pyruvate -> H plus + CoA + D Citramalate in the cytosol_0. R07399, no gene assigned. PROTEIN_ASSOCIATION:AS40.fsa_assembly.RAST.CDS.3066
- CoA + NAD + Pyruvate -> Acetyl CoA + NADH + CO2 in the cytosol_0. pyruvate NAD plus 2 oxidoreductase CoA acetylating, no gene assigned. PROTEIN_ASSOCIATION:(AS40.fsa_assembly.RAST.CDS.1753 or AS40.fsa_assembly.RAST.CDS.1752 or (AS40.fsa_assembly.RAST.CDS.2740 or AS40.fsa_assembly.RAST.CDS.2782) or AS40.fsa_assembly.RAST.CDS.840)
- Acetyl CoA + Butyryl CoA <-> CoA + 3 Oxohexanoyl CoA in the cytosol_0. butanoyl CoA acetyl CoA C butanoyltransferase, no gene assigned. PROTEIN_ASSOCIATION:(AS40.fsa_assembly.RAST.CDS.2795 or AS40.fsa_assembly.RAST.CDS.2217)
- Acetyl CoA + Malonyl acyl carrierprotein -> CoA + CO2 + Acetoacetyl ACP in the cytosol_0. FabH, no gene assigned. PROTEIN_ASSOCIATION:(AS40.fsa_assembly.RAST.CDS.865 or AS40.fsa_assembly.RAST.CDS.1083 or AS40.fsa_assembly.RAST.CDS.2094)
- Acetyl CoA + Carboxybiotin carboxyl carrier protein -> Holo carboxylase + Malonyl CoA in the cytosol_0. Acetyl CoA carbon dioxide ligase ADP forming, no gene assigned. PROTEIN_ASSOCIATION:(AS40.fsa_assembly.RAST.CDS.1811 and AS40.fsa_assembly.RAST.CDS.2442)
- ATP + H2CO3 + Holo carboxylase -> H plus + ADP + Phosphate + Carboxybiotin carboxyl carrier protein in the cytosol_0. biotin carboxyl carrier protein carbon dioxide ligase ADP forming, no gene assigned. PROTEIN_ASSOCIATION:(AS40.fsa_assembly.RAST.CDS.1085 and AS40.fsa_assembly.RAST.CDS.1084)
- Acetyl CoA + L Homoserine -> CoA + O Acetyl L homoserine in the cytosol_0. Acetyl CoA L homoserine O acetyltransferase, no gene assigned. PROTEIN_ASSOCIATION:AS40.fsa_assembly.RAST.CDS.263
- H2S + O Acetyl L homoserine -> Homocysteine + Acetate in the cytosol_0. O acetyl L homoserine hydrogen sulfide S 3 amino 3 carboxypropyltransferase, no gene assigned. PROTEIN_ASSOCIATION:(AS40.fsa_assembly.RAST.CDS.264 or AS40.fsa_assembly.RAST.CDS.262 or AS40.fsa_assembly.RAST.CDS.2968)
- L Serine + Homocysteine <-> H2O + L Cystathionine in the cytosol_0. L serine hydro lyase adding homocysteine L cystathionine forming, no gene assigned. PROTEIN_ASSOCIATION:AS40.fsa_assembly.RAST.CDS.2537
- Acetyl CoA + Octanoyl CoA <-> CoA + 3 Oxodecanoyl CoA in the cytosol_0. Octanoyl CoA acetyl CoA C acyltransferase, no gene assigned. PROTEIN_ASSOCIATION:AS40.fsa_assembly.RAST.CDS.2217
- Acetyl CoA + Decanoyl CoA <-> CoA + 3 Oxododecanoyl CoA in the cytosol_0. Decanoyl CoA acetyl CoA C acyltransferase, no gene assigned. PROTEIN_ASSOCIATION:AS40.fsa_assembly.RAST.CDS.2217
- Acetyl CoA + ATP + H2CO3 -> H plus + ADP + Phosphate + Malonyl CoA in the cytosol_0. Acetyl CoA carbon dioxide ligase ADP forming, no gene assigned. PROTEIN_ASSOCIATION:(AS40.fsa_assembly.RAST.CDS.747 or AS40.fsa_assembly.RAST.CDS.1811 or AS40.fsa_assembly.RAST.CDS.2442)
- Acetyl CoA + Propionyl CoA <-> CoA + 2 Methylacetoacetyl CoA in the cytosol_0. acetyl CoA propanoyl CoA 2 C acetyltransferase, no gene assigned. PROTEIN_ASSOCIATION:AS40.fsa_assembly.RAST.CDS.2217
- HMG CoA <-> Acetyl CoA + Acetoacetate in the cytosol_0. S 3 hydroxy 3 methylglutaryl CoA acetoacetate lyase acetyl CoA forming, no gene assigned. PROTEIN_ASSOCIATION:AS40.fsa_assembly.RAST.CDS.2406
- Acetyl CoA + Glycine -> CoA + L 2 Amino acetoacetate in the cytosol_0. Acetyl CoA glycine C acetyltransferase, no gene assigned. PROTEIN_ASSOCIATION:(AS40.fsa_assembly.RAST.CDS.80 or AS40.fsa_assembly.RAST.CDS.2538)
- Acetyl CoA + D Glucosamine1 phosphate -> H plus + CoA + N Acetyl D glucosamine1 phosphate in the cytosol_0. Acetyl CoA D glucosamine 1 phosphate N acetyltransferase, no gene assigned. PROTEIN_ASSOCIATION:Unknown
- UTP + N Acetyl D glucosamine1 phosphate -> PPi + UDP N acetylglucosamine in the cytosol_0. UTP N acetyl alpha D glucosamine 1 phosphate uridylyltransferase, no gene assigned. PROTEIN_ASSOCIATION:Unknown
- 24 UDP N acetylglucosamine + Palmitoyllipoteichoic acid n24 linked unsubstituted <-> 24 UDP + Palmitoyllipoteichoic acid n24 linked N acetyl D glucosamine in the cytosol_0. palmitoyl lipoteichoic acid synthesis n24 linked N acetylglucosamine substituted, no gene assigned. PROTEIN_ASSOCIATION:AS40.fsa_assembly.RAST.CDS.490
- 24 UDP N acetylglucosamine + Anteisopentadecanoyllipoteichoic acid n24 linked unsubstituted <-> 24 UDP + Anteisopentadecanoyllipoteichoic acid n24 linked N acetyl D glucosamine in the cytosol_0. anteisopentadecanoyl lipoteichoic acid synthesis n24 linked N acetylglucosamine substituted, no gene assigned. PROTEIN_ASSOCIATION:AS40.fsa_assembly.RAST.CDS.490
- 24 UDP N acetylglucosamine + Isopentadecanoyllipoteichoic acid n24 linked unsubstituted <-> 24 UDP + Isopentadecanoyllipoteichoic acid n24 linked N acetyl D glucosamine in the cytosol_0. isopentadecanoyl lipoteichoic acid synthesis n24 linked N acetylglucosamine substituted, no gene assigned. PROTEIN_ASSOCIATION:AS40.fsa_assembly.RAST.CDS.490
- 24 UDP N acetylglucosamine + Stearoyllipoteichoic acid n24 linked unsubstituted <-> 24 UDP + Stearoyllipoteichoic acid n24 linked N acetyl D glucosamine in the cytosol_0. stearoyl lipoteichoic acid synthesis n24 linked N acetylglucosamine substituted, no gene assigned. PROTEIN_ASSOCIATION:AS40.fsa_assembly.RAST.CDS.490
- 24 UDP N acetylglucosamine + Isohexadecanoyllipoteichoic acid n24 linked unsubstituted <-> 24 UDP + Isohexadecanoyllipoteichoic acid n24 linked N acetyl D glucosamine in the cytosol_0. isohexadecanoyl lipoteichoic acid synthesis n24 linked N acetylglucosamine substituted, no gene assigned. PROTEIN_ASSOCIATION:AS40.fsa_assembly.RAST.CDS.490
- 24 UDP N acetylglucosamine + Myristoyllipoteichoic acid n24 linked unsubstituted <-> 24 UDP + Myristoyllipoteichoic acid n24 linked N acetyl D glucosamine in the cytosol_0. myristoyl lipoteichoic acid synthesis n24 linked N acetylglucosamine substituted, no gene assigned. PROTEIN_ASSOCIATION:AS40.fsa_assembly.RAST.CDS.490
- 24 UDP N acetylglucosamine + Isotetradecanoyllipoteichoic acid n24 linked unsubstituted <-> 24 UDP + Isotetradecanoyllipoteichoic acid n24 linked N acetyl D glucosamine in the cytosol_0. isotetradecanoyl lipoteichoic acid synthesis n24 linked N acetylglucosamine substituted, no gene assigned. PROTEIN_ASSOCIATION:AS40.fsa_assembly.RAST.CDS.490
- Acetyl CoA + Lauroyl CoA -> CoA + 3 Oxotetradecanoyl CoA in the cytosol_0. Lauroyl CoA acetyl CoA C acyltransferase, no gene assigned. PROTEIN_ASSOCIATION:Unknown
- CoA + ATP + Acetoacetate -> PPi + H plus + AMP + Acetoacetyl CoA in the cytosol_0. Acetoacetate CoA ligase AMP forming, no gene assigned. PROTEIN_ASSOCIATION:AS40.fsa_assembly.RAST.CDS.2220
- L Serine + CDP 1 2 diisotetradecanoylglycerol -> 2 H plus + CMP + Diisotetradecanoylphosphatidylserine in the cytosol_0. isotetradecanoyl CDPdiacylglycerol serine O phosphatidyltransferase, no gene assigned. PROTEIN_ASSOCIATION:AS40.fsa_assembly.RAST.CDS.273
- L Serine + CDP 1 2 ditetradecanoylglycerol -> 2 H plus + CMP + phosphatidylserine ditetradecanoyl in the cytosol_0. Phosphatidylserine syntase n C14 0, no gene assigned. PROTEIN_ASSOCIATION:AS40.fsa_assembly.RAST.CDS.273
- L Serine + CDP 1 2 dihexadec 9 enoylglycerol -> 2 H plus + CMP + phosphatidylserine dihexadec 9 enoyl in the cytosol_0. Phosphatidylserine syntase n C16 1, no gene assigned. PROTEIN_ASSOCIATION:AS40.fsa_assembly.RAST.CDS.273
- L Serine + CDP 1 2 dianteisopentadecanoylglycerol -> 2 H plus + CMP + Dianteisopentadecanoylphosphatidylserine in the cytosol_0. anteisopentadecanoyl CDPdiacylglycerol serine O phosphatidyltransferase, no gene assigned. PROTEIN_ASSOCIATION:AS40.fsa_assembly.RAST.CDS.273
- L Serine + CDP 1 2 dianteisoheptadecanoylglycerol -> 2 H plus + CMP + Dianteisoheptadecanoylphosphatidylserine in the cytosol_0. anteisoheptadecanoyl CDPdiacylglycerol serine O phosphatidyltransferase, no gene assigned. PROTEIN_ASSOCIATION:AS40.fsa_assembly.RAST.CDS.273
- L Serine + CDP 1 2 dioctadecanoylglycerol -> 2 H plus + CMP + phosphatidylserine dioctadecanoyl in the cytosol_0. Phosphatidylserine syntase n C18 0, no gene assigned. PROTEIN_ASSOCIATION:AS40.fsa_assembly.RAST.CDS.273
- L Serine + CDP 1 2 didodecanoylglycerol -> 2 H plus + CMP + phosphatidylserine didodecanoyl in the cytosol_0. Phosphatidylserine syntase n C12 0, no gene assigned. PROTEIN_ASSOCIATION:AS40.fsa_assembly.RAST.CDS.273
- L Serine + CDP 1 2 diisopentadecanoylglycerol -> 2 H plus + CMP + Diisopentadecanoylphosphatidylserine in the cytosol_0. isopentadecanoyl CDPdiacylglycerol serine O phosphatidyltransferase, no gene assigned. PROTEIN_ASSOCIATION:AS40.fsa_assembly.RAST.CDS.273
- L Serine + CDP 1 2 diisoheptadecanoylglycerol -> 2 H plus + CMP + Diisoheptadecanoylphosphatidylserine in the cytosol_0. isoheptadecanoyl CDPdiacylglycerol serine O phosphatidyltransferase, no gene assigned. PROTEIN_ASSOCIATION:AS40.fsa_assembly.RAST.CDS.273
- L Serine + CDP 1 2 dioctadec 11 enoylglycerol -> 2 H plus + CMP + phosphatidylserine dioctadec 11 enoyl in the cytosol_0. Phosphatidylserine syntase n C18 1, no gene assigned. PROTEIN_ASSOCIATION:AS40.fsa_assembly.RAST.CDS.273
- L Serine + CDP 1 2 ditetradec 7 enoylglycerol -> 2 H plus + CMP + phosphatidylserine ditetradec 7 enoyl in the cytosol_0. Phosphatidylserine syntase n C14 1, no gene assigned. PROTEIN_ASSOCIATION:AS40.fsa_assembly.RAST.CDS.273
- L Serine + CDP 1 2 dihexadecanoylglycerol -> 2 H plus + CMP + phosphatidylserine dihexadecanoyl in the cytosol_0. Phosphatidylserine syntase n C16 0, no gene assigned. PROTEIN_ASSOCIATION:AS40.fsa_assembly.RAST.CDS.273
- NH3 + Glyoxalate -> H2O + Iminoglycine in the cytosol_0. RXN 13329c, no gene assigned. PROTEIN_ASSOCIATION:Unknown
- SHCHC -> H2O + Succinylbenzoate in the cytosol_0. 1R 6R 6 hydroxy 2 succinylcyclohexa 2 4 diene 1 carboxylate hydrolyase 2 succinylbenzoate forming, no gene assigned. PROTEIN_ASSOCIATION:AS40.fsa_assembly.RAST.CDS.2703
- CoA + ATP + Succinylbenzoate -> PPi + H plus + AMP + Succinylbenzoyl CoA in the cytosol_0. O Succinylbenzoate CoA ligase AMP forming, no gene assigned. PROTEIN_ASSOCIATION:AS40.fsa_assembly.RAST.CDS.2705
- Succinylbenzoyl CoA -> CoA + 1 4 Dihydroxy 2 naphthoate in the cytosol_0. O Succinylbenzoyl CoA 1 4 dihydroxy 2 naphthoate lyase, no gene assigned. PROTEIN_ASSOCIATION:AS40.fsa_assembly.RAST.CDS.2700
- PRPP + H2O + L Glutamine -> PPi + H plus + L Glutamate + 5 Phosphoribosylamine in the cytosol_0. 5 phosphoribosylamine diphosphate phospho alpha D ribosyltransferase glutamate amidating, no gene assigned. PROTEIN_ASSOCIATION:AS40.fsa_assembly.RAST.CDS.1330